Pyrimidine metabolism in Acetobacter pasteurianus IFO 3283-01
Subsystem of KBase model GCF_000010825.1, a genome-scale metabolic model of Acetobacter pasteurianus IFO 3283-01. It holds 33 reactions and 27 genes.
The model file names no subsystems; reactions are grouped by the subsystem or pathway that their identifiers have in BiGG, VMH, KEGG or MetaCyc, so a group may be only a fragment of its pathway.

1. ATP:CMP phosphotransferase, EC 2.7.4.14, 2.7.4.25
   ATP + CMP + H+ ⇌ ADP + CDP  (cytosol)
   Genes: APA01_RS00295
   KEGG R00512

2. 2'-Deoxycytidine diphosphate:oxidized-thioredoxin 2'-oxidoreductase, EC 1.17.4.1
   CDP + trdrd → H2O + dCDP + trdox  (cytosol)
   Genes: APA01_RS05365 or APA01_RS05360
   KEGG R02024

3. ATP:dCDP phosphotransferase, EC 2.7.4.6
   ATP + dCDP ⇌ ADP + dCTP  (cytosol)
   Genes: APA01_RS09965
   KEGG R02326

4. dCTP aminohydrolase, EC 3.5.4.13
   H2O + H+ + dCTP → NH3 + dUTP  (cytosol)
   Genes: APA01_RS01955
   KEGG R02325

5. ATP:dUDP phosphotransferase, EC 2.7.4.6
   ATP + dUDP ⇌ ADP + dUTP  (cytosol)
   Genes: APA01_RS09965
   KEGG R02331

6. dUTP nucleotidohydrolase, EC 3.6.1.19, 3.6.1.23
   H2O + dUTP → PPi + 2 H+ + dUMP  (cytosol)
   Genes: APA01_RS06250
   KEGG R02100

7. 5,10-Methylenetetrahydrofolate:dUMP C-methyltransferase, EC 2.1.1.45
   5-10-Methylenetetrahydrofolate + dUMP → dTMP + Dihydrofolate  (cytosol)
   KEGG R02101

8. ATP:dTMP phosphotransferase, EC 2.7.4.12, 2.7.4.13, 2.7.4.9
   ATP + H+ + dTMP ⇌ ADP + dTDP  (cytosol)
   Genes: APA01_RS05785
   KEGG R02094

9. ATP:dTDP phosphotransferase, EC 2.7.4.6
   ATP + dTDP ⇌ ADP + TTP  (cytosol)
   Genes: APA01_RS09965
   KEGG R02093

10. ATP:dCMP phosphotransferase, EC 2.7.4.14, 2.7.4.25
   ATP + H+ + dCMP ⇌ ADP + dCDP  (cytosol)
   Genes: APA01_RS00295
   KEGG R01665

11. NADPH:oxidized-thioredoxin oxidoreductase, EC 1.6.4.5, 1.8.1.9
   NADPH + H+ + trdox ⇌ NADP + trdrd  (cytosol)
   Genes: APA01_RS03160 and APA01_RS08565
   KEGG R02016

12. 2'-Deoxyuridine 5'-diphosphate:oxidized-thioredoxin 2'-oxidoreductase, EC 1.17.4.1
   UDP + trdrd → H2O + dUDP + trdox  (cytosol)
   Genes: APA01_RS05365 or APA01_RS05360
   KEGG R02018

13. ATP:CDP phosphotransferase, EC 2.7.4.6
   ATP + CDP ⇌ ADP + CTP  (cytosol)
   Genes: APA01_RS09965
   KEGG R00570

14. UTP:ammonia ligase(ADP-forming), EC 6.3.4.2
   ATP + NH3 + UTP ⇌ ADP + Phosphate + CTP + 2 H+  (cytosol)
   Genes: APA01_RS06200
   KEGG R00571

15. CTP aminohydrolase, EC 3.5.4.13
   H2O + CTP + H+ → NH3 + UTP  (cytosol)
   Genes: APA01_RS01955
   KEGG R00568

16. UTP:L-glutamine amido-ligase (ADP-forming), EC 6.3.4.2
   H2O + ATP + L-Glutamine + UTP → ADP + Phosphate + L-Glutamate + CTP + 2 H+  (cytosol)
   Genes: APA01_RS06200
   KEGG R00573

17. ATP:UDP phosphotransferase, EC 2.7.4.6
   ATP + UDP ⇌ ADP + UTP  (cytosol)
   Genes: APA01_RS09965
   KEGG R00156

18. Orotidine-5'-phosphate:diphosphate phospho-alpha-D-ribosyl-transferase, EC 2.4.2.10
   PRPP + Orotate → PPi + H+ + Orotidylic acid  (cytosol)
   Genes: APA01_RS05385
   KEGG R01870

19. orotidine-5'-phosphate carboxy-lyase (UMP-forming), EC 4.1.1.23
   H+ + Orotidylic acid → CO2 + UMP  (cytosol)
   Genes: APA01_RS11040
   KEGG R00965

20. ATP:UMP phosphotransferase, EC 2.7.4.14, 2.7.4.22, 2.7.4.4
   ATP + H+ + UMP → ADP + UDP  (cytosol)
   KEGG R00158

21. (S)-Dihydroorotate amidohydrolase, EC 3.5.2.3
   H2O + S-Dihydroorotate ⇌ H+ + N-Carbamoyl-L-aspartate  (cytosol)
   Genes: APA01_RS03835 and APA01_RS00530
   KEGG R01993

22. ITP:cytidine 5'-phosphotransferase, EC 2.7.1.48
   ITP + Cytidine ⇌ CMP + H+ + IDP  (cytosol)
   Genes: APA01_RS00295
   KEGG R00962

23. P1,P4-bis(5'-uridyl)-tetraphosphate uridylohydrolase, EC 3.6.1.17
   H2O + UppppU → UTP + H+ + UMP  (cytosol)
   Genes: APA01_RS13470
   KEGG R00969

24. hydrogen-carbonate:L-glutamine amido-ligase (ADP-forming, carbamate-phosphorylating), EC 6.3.5.5
   H2O + 2 ATP + L-Glutamine + H2CO3 → 2 ADP + Phosphate + L-Glutamate + 2 H+ + Carbamoylphosphate  (cytosol)
   Genes: APA01_RS04995 and APA01_RS04990
   KEGG R00575

25. Carbamoyl-phosphate:L-aspartate carbamoyltransferase, EC 2.1.3.2
   L-Aspartate + Carbamoylphosphate → Phosphate + H+ + N-Carbamoyl-L-aspartate  (cytosol)
   Genes: APA01_RS03840
   KEGG R01397

26. 5,6-Dihydrouracil amidohydrolase, EC 3.5.2.2
   H2O + Hydrouracil → H+ + 3-Ureidopropanoate  (cytosol)
   Genes: APA01_RS11015
   KEGG R02269

27. N-Carbamoyl-beta-alanine amidohydrolase, EC 3.5.1.6
   H2O + 2 H+ + 3-Ureidopropanoate → CO2 + NH3 + beta-Alanine  (cytosol)
   Genes: APA01_RS10975
   KEGG R00905

28. 5,6-Dihydrothymine:NADP+ oxidoreductase, EC 1.3.1.2
   NADP + Dihydrothymine ⇌ NADPH + H+ + Thymine  (cytosol)
   Genes: APA01_RS10980
   KEGG R01415

29. 5,6-Dihydrouracil:NADP+ oxidoreductase, EC 1.3.1.2
   NADP + Hydrouracil ⇌ NADPH + H+ + Uracil  (cytosol)
   Genes: APA01_RS10980
   KEGG R00978

30. uracil hydro-lyase (adding D-ribose 5-phosphate;pseudouridine-5'-phosphate-forming), EC 3.2.-.-, 4.2.1.70
   Uracil + ribose-5-phosphate → H2O + Pseudouridine 5'-phosphate  (cytosol)
   Genes: (APA01_RS12390 and APA01_RS03400) or (APA01_RS08725 and APA01_RS10860 and APA01_RS13045)
   KEGG R01055

31. UMP:diphosphate phospho-alpha-D-ribosyltransferase, EC 2.4.2.9
   Uracil + PRPP → PPi + H+ + UMP  (cytosol)
   Genes: APA01_RS08935
   KEGG R00966

32. 5,6-Dihydrothymine amidohydrolase, EC 3.5.2.2
   H2O + Dihydrothymine → H+ + 3-Ureidoisobutyrate  (cytosol)
   Genes: APA01_RS11015
   KEGG R03055

33. 3-Ureidoisobutyrate amidohydrolase, EC 3.5.1.6
   H2O + 2 H+ + 3-Ureidoisobutyrate → CO2 + NH3 + 3-Aminoisobutanoate  (cytosol)
   Genes: APA01_RS10975
   KEGG R04666

Genes: APA01_RS00295, APA01_RS09965, APA01_RS10975, APA01_RS11040, APA01_RS05385, APA01_RS03835, APA01_RS00530, APA01_RS12390, APA01_RS03400, APA01_RS08725, APA01_RS10860, APA01_RS13045, APA01_RS08935, APA01_RS06200, APA01_RS03840, APA01_RS13470, APA01_RS01955, APA01_RS04995, APA01_RS04990, APA01_RS11015, APA01_RS10980, APA01_RS05365, APA01_RS05360, APA01_RS06250, APA01_RS05785, APA01_RS03160, APA01_RS08565